A KEGG organism pathway
Organism: Yersinia pestis Angola (Prokaryotes > Bacteria > Enterobacteria > Yersinia)
The steps and any description are KEGG's general ones. This genome's genes are matched to them by orthology.

Reaction sequence 1
Step 1: D-Fructose 6-phosphate + D-Glyceraldehyde 3-phosphate <=> D-Erythrose 4-phosphate + D-Xylulose 5-phosphate (R01067, EC 2.2.1.1). Catalysed by transketolase: YpAngola_A0910, YpAngola_A0911, tkt (YpAngola_A3352).
Step 2: D-Erythrose 4-phosphate + D-Fructose 6-phosphate <=> Sedoheptulose 7-phosphate + D-Glyceraldehyde 3-phosphate. Sedoheptulose 7-phosphate + D-Glyceraldehyde 3-phosphate <=> D-Erythrose 4-phosphate + D-Fructose 6-phosphate (R08575, EC 2.2.1.2). Catalysed by transaldolase: tal (YpAngola_A0803).
Step 3: Sedoheptulose 7-phosphate + D-Glyceraldehyde 3-phosphate <=> D-Ribose 5-phosphate + D-Xylulose 5-phosphate (R01641, EC 2.2.1.1). Catalysed by transketolase: YpAngola_A0910, YpAngola_A0911, tkt.
Step 4: D-Xylulose 5-phosphate <=> D-Ribulose 5-phosphate. D-Ribulose 5-phosphate <=> D-Xylulose 5-phosphate (R01529, EC 5.1.3.1). Catalysed by ribulose-phosphate 3-epimerase: rpe (YpAngola_A3723).
Step 5: D-Ribulose 5-phosphate <=> D-Ribose 5-phosphate. D-Ribose 5-phosphate <=> D-Ribulose 5-phosphate (R01056, EC 5.3.1.6). Catalysed by ribose 5-phosphate isomerase A: rpiA2 (YpAngola_A3822), rpiA1 (YpAngola_A1518); ribose 5-phosphate isomerase B: rpiB (YpAngola_A0952).

Reaction sequence 2 (genes listed for only part of it)
Step 1: beta-D-Glucose 6-phosphate => D-Glucono-1,5-lactone 6-phosphate. beta-D-Glucose 6-phosphate + NADP+ <=> D-Glucono-1,5-lactone 6-phosphate + NADPH + H+ (R02736, EC 1.1.1.363, 1.1.1.49). Catalysed by glucose-6-phosphate 1-dehydrogenase: zwf (YpAngola_A2412). Alternatively: beta-D-Glucose 6-phosphate + NAD+ <=> D-Glucono-1,5-lactone 6-phosphate + NADH + H+ (R10907, EC 1.1.1.363). Catalysed by glucose-6-phosphate 1-dehydrogenase: zwf.
Step 2: D-Glucono-1,5-lactone 6-phosphate => 6-Phospho-D-gluconate. Reaction R02035. No gene is listed for this step.
Step 3: 6-Phospho-D-gluconate => D-Ribulose 5-phosphate. 6-Phospho-D-gluconate + NADP+ <=> D-Ribulose 5-phosphate + CO2 + NADPH + H+ (R01528, EC 1.1.1.44). Catalysed by 6-phosphogluconate dehydrogenase: gnd (YpAngola_A3177). Alternatively: 6-Phospho-D-gluconate + NAD+ <=> D-Ribulose 5-phosphate + CO2 + NADH + H+ (R10221, EC 1.1.1.343). Catalysed by 6-phosphogluconate dehydrogenase: gnd.
Step 4: D-Ribulose 5-phosphate <=> D-Xylulose 5-phosphate. Reaction R01529 (rpe), as in step 4 of reaction sequence 1.
Step 5: From the product of step 3: D-Ribulose 5-phosphate <=> D-Ribose 5-phosphate. Reaction R01056 (rpiA2, rpiA1, rpiB), as in step 5 of reaction sequence 1.
Step 6: D-Ribose 5-phosphate + D-Xylulose 5-phosphate <=> Sedoheptulose 7-phosphate + D-Glyceraldehyde 3-phosphate. Reaction R01641 (YpAngola_A0910, YpAngola_A0911, tkt), as in step 3 of reaction sequence 1.
Step 7: Sedoheptulose 7-phosphate + D-Glyceraldehyde 3-phosphate <=> D-Erythrose 4-phosphate + D-Fructose 6-phosphate. Reaction R08575 (tal), as in step 2 of reaction sequence 1.
Step 8: D-Erythrose 4-phosphate + D-Xylulose 5-phosphate <=> D-Fructose 6-phosphate + D-Glyceraldehyde 3-phosphate. Reaction R01067 (YpAngola_A0910, YpAngola_A0911, tkt), as in step 1 of reaction sequence 1.
Step 9: D-Fructose 6-phosphate <=> alpha-D-Glucose 6-phosphate. alpha-D-Glucose 6-phosphate <=> D-Fructose 6-phosphate (R13199, EC 5.3.1.9). Catalysed by glucose-6-phosphate isomerase: pgi (YpAngola_A3918).
Step 10: alpha-D-Glucose 6-phosphate <=> beta-D-Glucose 6-phosphate (R02739, EC 5.3.1.9). Catalysed by glucose-6-phosphate isomerase: pgi.

Reaction sequence 3 (genes listed for only part of it)
Step 1: beta-D-Glucose 6-phosphate => D-Glucono-1,5-lactone 6-phosphate. Reaction R02736 (zwf), as in step 1 of reaction sequence 2.
Step 2: D-Glucono-1,5-lactone 6-phosphate => 6-Phospho-D-gluconate. Reaction R02035. No gene is listed for this step.
Step 3: 6-Phospho-D-gluconate => 2-Dehydro-3-deoxy-6-phospho-D-gluconate. 6-Phospho-D-gluconate <=> 2-Dehydro-3-deoxy-6-phospho-D-gluconate + H2O (R02036, EC 4.2.1.12). Catalysed by phosphogluconate dehydratase: edd (YpAngola_A1791).
Step 4: 2-Dehydro-3-deoxy-6-phospho-D-gluconate <=> D-Glyceraldehyde 3-phosphate + Pyruvate (R05605, EC 4.1.2.14). Catalysed by 2-dehydro-3-deoxyphosphogluconate aldolase / (4S)-4-hydroxy-2-oxoglutarate aldolase: eda (YpAngola_A2411).

Reaction sequence 4 (genes listed for only part of it)
Step 1: D-Ribulose 5-phosphate + Formaldehyde <=> D-arabino-Hex-3-ulose 6-phosphate. Reaction R05338. No gene is listed for this step.
Step 2: D-arabino-Hex-3-ulose 6-phosphate <=> D-Fructose 6-phosphate. Reaction R05339. No gene is listed for this step.
Step 3: D-Fructose 6-phosphate => D-Fructose 1,6-bisphosphate. ATP + D-Fructose 6-phosphate <=> ADP + D-Fructose 1,6-bisphosphate (R00756, EC 2.7.1.11). Catalysed by 6-phosphofructokinase 1: pfkA (YpAngola_A0088).
Step 4: D-Fructose 1,6-bisphosphate <=> D-Glyceraldehyde 3-phosphate. D-Fructose 1,6-bisphosphate <=> Glycerone phosphate + D-Glyceraldehyde 3-phosphate (R01068, EC 4.1.2.13). Catalysed by fructose-bisphosphate aldolase, class II: fbaA (YpAngola_A3817).

Further reactions
D-Ribose 5-phosphate <=> 5-Phospho-alpha-D-ribose 1-diphosphate. ATP + D-Ribose 5-phosphate <=> AMP + 5-Phospho-alpha-D-ribose 1-diphosphate (R01049, EC 2.7.6.1). Catalysed by ribose-phosphate pyrophosphokinase: prs (YpAngola_A2464).
2-Dehydro-3-deoxy-D-gluconate => 2-Dehydro-3-deoxy-6-phospho-D-gluconate. ATP + 2-Dehydro-3-deoxy-D-gluconate <=> ADP + 2-Dehydro-3-deoxy-6-phospho-D-gluconate (R01541, EC 2.7.1.45). Catalysed by 2-dehydro-3-deoxygluconokinase: kdgK (YpAngola_A4070).
D-Fructose 1,6-bisphosphate => D-Fructose 6-phosphate. D-Fructose 1,6-bisphosphate + H2O <=> D-Fructose 6-phosphate + Orthophosphate (R00762, EC 3.1.3.11). Catalysed by fructose-1,6-bisphosphatase II: glpX (YpAngola_A0099); fructose-1,6-bisphosphatase I: fbp (YpAngola_A3966).
alpha-D-Glucose 6-phosphate <=> beta-D-Fructose 6-phosphate (R02740, EC 5.3.1.9). Catalysed by glucose-6-phosphate isomerase: pgi.
D-Gluconic acid => 6-Phospho-D-gluconate. ATP + D-Gluconic acid <=> ADP + 6-Phospho-D-gluconate (R01737, EC 2.7.1.12). Catalysed by gluconokinase: idnK (YpAngola_A1801), gntK (YpAngola_A4107).
D-Gluconic acid <=> 2-Keto-D-gluconic acid. D-Gluconic acid + NADP+ <=> 2-Keto-D-gluconic acid + NADPH + H+ (R01739, EC 1.1.1.215). Catalysed by glyoxylate/hydroxypyruvate/2-ketogluconate reductase: tkrA (YpAngola_A3789).
D-Ribose <=> D-Ribose 5-phosphate. ATP + D-Ribose <=> ADP + D-Ribose 5-phosphate (R01051, EC 2.7.1.15). Catalysed by ribokinase: rbsK (YpAngola_A0008).
alpha-D-Ribose 1-phosphate <=> D-Ribose 5-phosphate (R01057, EC 5.4.2.2, 5.4.2.7). Catalysed by phosphoglucomutase: pgm (YpAngola_A3574); phosphopentomutase: deoB (YpAngola_A0829).
2-Deoxy-D-ribose 1-phosphate <=> 2-Deoxy-D-ribose 5-phosphate (R02749, EC 5.4.2.7). Catalysed by phosphopentomutase: deoB.
2-Deoxy-D-ribose 5-phosphate <=> D-Glyceraldehyde 3-phosphate. 2-Deoxy-D-ribose 5-phosphate <=> D-Glyceraldehyde 3-phosphate + Acetaldehyde (R01066, EC 4.1.2.4). Catalysed by deoxyribose-phosphate aldolase: deoC2 (YpAngola_A1556), deoC1 (YpAngola_A0831).
Deoxyribose <=> 2-Deoxy-D-ribose 5-phosphate. 2-Deoxy-D-ribose 5-phosphate + ADP <=> Deoxyribose + ATP (R02750, EC 2.7.1.15). Catalysed by ribokinase: rbsK.
D-Ribose 1,5-bisphosphate => 5-Phospho-alpha-D-ribose 1-diphosphate. D-Ribose 1,5-bisphosphate + ATP <=> 5-Phospho-alpha-D-ribose 1-diphosphate + ADP (R06836, EC 2.7.4.23). Catalysed by ribose 1,5-bisphosphokinase: YpAngola_A4024.

Compounds on the reference map, across all species
Pyruvate; D-Glucose; D-Fructose 6-phosphate; D-Ribose 5-phosphate; D-Glyceraldehyde 3-phosphate; 5-Phospho-alpha-D-ribose 1-diphosphate; D-Ribose; 3-Phospho-D-glycerate; D-Glucono-1,5-lactone; D-Ribulose 5-phosphate; 2-Dehydro-3-deoxy-D-gluconate; beta-D-Glucose; D-Xylulose 5-phosphate; D-Gluconic acid; D-Glycerate; D-Erythrose 4-phosphate; 6-Phospho-D-gluconate; D-Fructose 1,6-bisphosphate; D-Glyceraldehyde; alpha-D-Ribose 1-phosphate; 2-Phospho-D-glycerate; alpha-D-Glucose 6-phosphate; 2-Deoxy-D-ribose 1-phosphate; 2-Deoxy-D-ribose 5-phosphate; D-Ribose 1,5-bisphosphate; beta-D-Glucose 6-phosphate; D-Ribulose 1,5-bisphosphate; 6-Phospho-2-dehydro-D-gluconate; D-Glucono-1,5-lactone 6-phosphate; Deoxyribose; Sedoheptulose; 2-Amino-2-deoxy-D-gluconate; 2-Dehydro-3-deoxy-6-phospho-D-gluconate; Sedoheptulose 7-phosphate; D-arabino-Hex-3-ulose 6-phosphate; 2-Keto-D-gluconic acid; D-Glucosaminate-6-phosphate

Name of this pathway: Pentose phosphate pathway - Yersinia pestis Angola
KEGG pathway ypg00030
Class: Metabolism > Carbohydrate metabolism

The pentose phosphate pathway is a process of glucose turnover that produces NADPH as reducing equivalents and pentoses as essential parts of nucleotides. There are two different phases in the pathway. One is irreversible oxidative phase in which glucose-6P is converted to ribulose-5P by oxidative decarboxylation, and NADPH is generated. The other is reversible non-oxidative phase in which phosphorylated sugars are interconverted to generate xylulose-5P, ribulose-5P, and ribose-5P. Phosphoribosyl pyrophosphate (PRPP) formed from ribose-5P is an activated compound used in the biosynthesis of histidine and purine/pyrimidine nucleotides. This pathway map also shows the Entner-Doudoroff pathway where 6-P-gluconate is dehydrated and then cleaved into pyruvate and glyceraldehyde-3P.

Modules complete in this genome
Glucuronate degradation, glucuronate => pyruvate + glyceraldehyde-3P (M00061)
PRPP biosynthesis, ribose-5P => PRPP (M00005)
Pentose phosphate pathway, non-oxidative phase, fructose-6P => ribose-5P (M00007)

Related pathways
Glycolysis / Gluconeogenesis; Pentose and glucuronate interconversions; Galactose metabolism; Purine metabolism; Pyrimidine metabolism; Histidine metabolism; Glyoxylate and dicarboxylate metabolism; Vitamin B6 metabolism
